Organism: Rattus norvegicus
Category: Metabolic
Propagated by homology from PW022689

Reactions and transport
1. NADH + Dihydroxyacetone phosphate + Hydrogen Ion => NAD + Glycerol 3-phosphate; enzyme: Glycerol-3-phosphate dehydrogenase [NAD(+)], cytoplasmic (Gpd1l)
2. Glycerol 3-phosphate + cis-Vaccenoyl-CoA => Coenzyme A + LPA(18:1(11Z)/0:0); enzyme: Glycerol-3-phosphate acyltransferase 2, mitochondrial (Gpat2)
3. Transport: LPA(18:1(11Z)/0:0) [Mitochondrial Outer Membrane] => LPA(18:1(11Z)/0:0) [Endoplasmic Reticulum Membrane]
4. LPA(18:1(11Z)/0:0) + cis-Vaccenoyl-CoA => Coenzyme A + PA(18:1(11Z)/18:1(11Z)); enzyme: 1-acylglycerol-3-phosphate O-acyltransferase 1
5. Water + PA(18:1(11Z)/18:1(11Z)) => Phosphate + DG(18:1(11Z)/18:1(11Z)/0:0); enzyme: Lipin 2
6. Oleoyl-CoA + DG(18:1(11Z)/18:1(11Z)/0:0) => Coenzyme A + TG(18:1(11Z)/18:1(11Z)/18:1(9Z)); enzyme: Diacylglycerol O-acyltransferase (Dgat1)

Linked pathways
Glycolysis via Dihydroxyacetone phosphate

Proteins
Glycerol-3-phosphate dehydrogenase [NAD(+)] (Gpd1l, D3ZAP9); Glycerol-3-phosphate acyltransferase 2, mitochondrial (Gpat2, D3ZI76); 1-acylglycerol-3-phosphate O-acyltransferase 1; Lipin 2; Diacylglycerol O-acyltransferase 1 (Dgat1, Q9ERM3)

Metabolites
Coenzyme A; DG(18:1(11Z)/18:1(11Z)/0:0); Dihydroxyacetone phosphate; Glycerol 3-phosphate; Hydrogen Ion; LPA(18:1(11Z)/0:0); NAD; NADH; Oleoyl-CoA; PA(18:1(11Z)/18:1(11Z)); Phosphate; TG(18:1(11Z)/18:1(11Z)/18:1(9Z)); Water; cis-Vaccenoyl-CoA

Description
A triglyceride (TG, triacylglycerol, TAG, or triacylglyceride) is an ester derived from glycerol and three fatty acids. Triglycerides are the main constituents of body fat in humans and other animals, as well as vegetable fat. They are also present in the blood to enable the bidirectional transference of adipose fat and blood glucose from the liver, and are a major component of human skin oils (Wikipedia). De novo biosynthesis of triglycerides is also known as the phosphatidic acid pathway, and it is mainly associated with the liver and adipose tissue. All membrane-localized enzymes are coloured dark green in the image. First, dihydroxyacetone phosphate (or glycerone phosphate) from glycolysis is used by the cytosolic enzyme glycerol-3-phosphate dehydrogenase [NAD(+)] to synthesize sn-glycerol 3-phosphate. Second, the mitochondrial outer membrane enzyme glycerol-3-phosphate acyltransferase esterifies an acyl-group to the sn-1 position of sn-glycerol 3-phosphate to form 1-acyl-sn-glycerol 3-phosphate (lysophosphatidic acid or LPA). The next three steps are localized to the endoplasmic reticulum membrane. The enzyme 1-acyl-sn-glycerol-3-phosphate acyltransferase converts LPA into phosphatidic acid (1,2-diacyl-sn-glycerol 3-phosphate) by esterifying an acyl-group to the sn-2 position of the glycerol backbone. Next, magnesium-dependent phosphatidate phosphatase catalyzes the conversion of phosphatidic acid into diacylglycerol. Last, the enzyme diacylglycerol O-acyltransferase synthesizes triacylglycerol from diacylglycerol and a fatty acyl-CoA.

Pathway: De Novo Triacylglycerol Biosynthesis TG(18:1(11Z)/18:1(11Z)/18:1(9Z)) (SMP0090119, PW091139)